Reactions with no subsystem in Escherichia coli (strain B / REL606) (part 6 of 7)
Subsystem of Path2Models BMID000000140505, a genome-scale metabolic model of Escherichia coli (strain B / REL606). It holds 1028 reactions and 804 genes.

733. MNXR61738_i, EC 3.2.2.21
   DNA + an alkylated nucleobase ⇌ an alkylated DNA + H2O  (intracellular)
   Genes: MetaCyc_GCQD_2182_MONOMER

734. MNXR36914_i, EC 3.2.2.23
   DNA + 2,6-diamino-5-formamido-4-hydroxypyrimidine ⇌ a DNA containing ring-opened 7-methylguanine + H2O  (intracellular)

735. MNXR61647_i, EC 3.1.21.7
   H2O + DNA ⇌ a 5'-phospho terminated DNA + a 3'-hydroxy terminated DNA  (intracellular)
   Genes: MetaCyc_GCQD_4132_MONOMER

736. MNXR36856_i, EC 3.1.21.3
   ATP + DNA ⇌ ADP + a double stranded DNA with 5'-terminal phosphate + phosphate  (intracellular)
   Genes: MetaCyc_GCQD_4478_MONOMER or MetaCyc_GCQD_4476_MONOMER or MetaCyc_GCQD_4477_MONOMER

737. MNXR61646_i, EC 3.1.21.4, 3.1.21.5
   H2O + DNA ⇌ a double stranded DNA with 5'-terminal phosphate  (intracellular)
   Genes: MetaCyc_GCQD_4473_MONOMER or MetaCyc_GCQD_4474_MONOMER

738. MNXR61634_i, EC 3.1.11.1
   H2O + DNA ⇌ DNA + a nucleoside monophosphate  (intracellular)
   Genes: MetaCyc_GCQD_2122_MONOMER

739. MNXR36946_i, EC 3.6.1.19
   H2O + ribonucleoside triphosphate ⇌ H(+) + diphosphate(3-) + a nucleoside monophosphate  (intracellular)
   Genes: MetaCyc_GCQD_2847_MONOMER

740. MNXR37219_i, EC 3.6.1.6
   H2O + ribonucleoside diphosphate ⇌ H(+) + a nucleoside monophosphate + phosphate  (intracellular)
   Genes: MetaCyc_GCQD_3707_MONOMER

741. 5'-ribonucleotide phosphohydrolase, EC 3.1.3.31, 3.1.3.5
   H2O + a nucleoside monophosphate ⇌ ribonucleoside + phosphate  (intracellular)
   Genes: MetaCyc_GCQD_617_MONOMER or MetaCyc_GCQD_2816_MONOMER or MetaCyc_GCQD_4514_MONOMER or MetaCyc_GCQD_823_MONOMER

742. 3'-Ribonucleotide phosphohydrolase, EC 3.1.3.31, 3.1.3.6
   H2O + nucleoside 3'-phosphate ⇌ ribonucleoside + phosphate  (intracellular)
   Genes: MetaCyc_GCQD_4350_MONOMER or MetaCyc_GCQD_2816_MONOMER

743. Nucleotide phosphohydrolase, EC 3.1.3.31
   H2O + a nucleotide ⇌ ribonucleoside + phosphate  (intracellular)

744. MNXR61637_i, EC 3.1.11.6
   H2O + single-stranded DNA ⇌ a single-stranded oligodeoxyribonucleotide + a nucleoside monophosphate  (intracellular)
   Genes: MetaCyc_GCQD_2615_MONOMER or MetaCyc_GCQD_556_MONOMER

745. MNXR36846_i, EC 3.1.11.2
   DNA ⇌ DNA + a nucleoside monophosphate  (intracellular)
   Genes: MetaCyc_GCQD_1918_MONOMER

746. MNXR61639_i, EC 3.1.13.3
   H2O + oligonucleotide ⇌ a nucleoside monophosphate  (intracellular)
   Genes: MetaCyc_GCQD_4294_MONOMER

747. MNXR36848_i, EC 3.1.13.1
   a nucleoside monophosphate ⇌ RNase II degradation substrate mRNA  (intracellular)
   Genes: MetaCyc_GCQD_4311_MONOMER or MetaCyc_GCQD_1463_MONOMER

748. MNXR37944_i, EC 3.1.13.1
   a tRNA precursor with a 5' extension and a long 3' trailer ⇌ a tRNA precursor with a 5' extension + a nucleoside monophosphate  (intracellular)
   Genes: MetaCyc_GCQD_2403_MONOMER or MetaCyc_GCQD_1463_MONOMER

749. MNXR37999_i, EC 2.7.7.56
   ribonucleoside diphosphate + a tRNA precursor with a 5' extension ⇌ a tRNA precursor with a 5' extension and a short 3' extension + phosphate  (intracellular)
   Genes: MetaCyc_GCQD_3734_MONOMER

750. MNXR19665_i, EC 3.1.26.5
   a tRNA precursor with a 5' extension and a short 3' extension ⇌ a single-stranded RNA + a tRNA precursor with a short 3' extension  (intracellular)
   Genes: MetaCyc_GCQD_3821_MONOMER

751. RXN0-5509
   messenger RNA ⇌ a single-stranded RNA + a single-stranded RNA  (intracellular)
   Genes: MetaCyc_GCQD_3119_MONOMER

752. MNXR61664_i, EC 3.1.26.-, 3.1.27.6
   messenger RNA ⇌ 2 a single-stranded RNA  (intracellular)
   Genes: MetaCyc_GCQD_3178_MONOMER or MetaCyc_GCQD_405_MONOMER or MetaCyc_GCQD_413_MONOMER or MetaCyc_GCQD_764_MONOMER

753. MNXR24323_i, EC 3.1.26.12
   RNase G degradation substrate mRNA ⇌ 2 a single-stranded RNA  (intracellular)
   Genes: MetaCyc_GCQD_3334_MONOMER

754. MNXR24322_i, EC 3.1.26.12
   5S rRNA + 2 a single-stranded RNA ⇌ 9S rRNA  (intracellular)
   Genes: MetaCyc_GCQD_1281_MONOMER

755. MNXR24321_i, EC 3.1.26.12
   RNase E mRNA processing substrate ⇌ RNase E processing product mRNA + a single-stranded RNA  (intracellular)
   Genes: MetaCyc_GCQD_1281_MONOMER

756. MNXR24308_i, EC 3.1.26.5
   a tRNA precursor with a 5' extension ⇌ a single-stranded RNA + an uncharged tRNA  (intracellular)
   Genes: MetaCyc_GCQD_3821_MONOMER

757. MNXR19661_i, EC 3.1.26.12
   RNase E degradation substrate mRNA ⇌ a single-stranded RNA  (intracellular)
   Genes: MetaCyc_GCQD_1281_MONOMER

758. MNXR19663_i, EC 3.1.26.3
   RNase III mRNA processing substrate ⇌ RNase III processing product mRNA + 2 a single-stranded RNA  (intracellular)
   Genes: MetaCyc_GCQD_1974_MONOMER or MetaCyc_GCQD_2674_MONOMER

759. MNXR24326_i, EC 3.1.27.6
   23S rRNA ⇌ 2 a single-stranded RNA  (intracellular)
   Genes: MetaCyc_GCQD_764_MONOMER

760. MNXR63952_i, EC 3.1.27.6
   rRNA ⇌ 2 a single-stranded RNA  (intracellular)
   Genes: MetaCyc_GCQD_764_MONOMER

761. MNXR38000_i, EC 2.7.7.56
   ribonucleoside diphosphate + an uncharged tRNA ⇌ a tRNA precursor with a short 3' extension + phosphate  (intracellular)
   Genes: MetaCyc_GCQD_3734_MONOMER

762. MNXR38002_i, EC 3.1.13.5
   a tRNA precursor with a short 3' extension ⇌ an uncharged tRNA + a nucleoside monophosphate  (intracellular)
   Genes: MetaCyc_GCQD_1820_MONOMER

763. MNXR38004_i, EC 3.1.13.1
   a nucleoside monophosphate ⇌ mutated tRNA  (intracellular)
   Genes: MetaCyc_GCQD_2403_MONOMER or MetaCyc_GCQD_1463_MONOMER

764. MNXR38001_i, EC 3.1.13.5
   a tRNA precursor with a 5' extension and a short 3' extension ⇌ a tRNA precursor with a 5' extension + a nucleoside monophosphate  (intracellular)
   Genes: MetaCyc_GCQD_1820_MONOMER

765. MNXR61640_i, EC 3.1.13.5
   a nucleoside monophosphate + polynucleotide ⇌ a tRNA precursor  (intracellular)
   Genes: MetaCyc_GCQD_1974_MONOMER

766. MNXR37998_i, EC 3.1.13.1
   a tRNA precursor with a 5' extension and a long 3' trailer ⇌ a tRNA precursor with a 5' extension and a short 3' extension + a nucleoside monophosphate  (intracellular)
   Genes: MetaCyc_GCQD_3257_MONOMER or MetaCyc_GCQD_1463_MONOMER

767. MNXR24313_i, EC 3.1.26.12
   a polycistronic tRNA precursor ⇌ a tRNA precursor with a 5' extension and a short 3' extension + a polycistronic tRNA precursor  (intracellular)
   Genes: MetaCyc_GCQD_1281_MONOMER

768. MNXR24306_i, EC 3.1.26.12
   a polycistronic tRNA precursor ⇌ a polycistronic tRNA precursor + a tRNA precursor with a 5' extension and a long 3' trailer  (intracellular)
   Genes: MetaCyc_GCQD_1281_MONOMER

769. GTP:GTP guanylyltransferase, EC 2.7.7.65
   2 diphosphate(3-) + c-di-GMP(2-) ⇌ 2 GTP  (intracellular)
   Genes: MetaCyc_GCQD_1692_MONOMER or MetaCyc_GCQD_1227_MONOMER or MetaCyc_GCQD_1648_MONOMER or MetaCyc_GCQD_1677_MONOMER or MetaCyc_GCQD_1954_MONOMER or MetaCyc_GCQD_1955_MONOMER or MetaCyc_GCQD_1963_MONOMER or MetaCyc_GCQD_2511_MONOMER

770. MNXR14612_i, EC 2.7.7.48, 2.7.7.6
   diphosphate(3-) + RNA ⇌ RNA + ribonucleoside triphosphate  (intracellular)
   Genes: MetaCyc_GCQD_3381_MONOMER or MetaCyc_GCQD_4120_MONOMER or MetaCyc_GCQD_4121_MONOMER

771. MNXR17217_i, EC 2.7.7.56, 2.7.7.8
   RNA + ribonucleoside diphosphate ⇌ RNA + phosphate  (intracellular)
   Genes: MetaCyc_GCQD_3257_MONOMER or MetaCyc_GCQD_3734_MONOMER

772. 2'-Deoxyribonucleoside triphosphate:oxydized-thioredoxin 2'-oxidoreductase, EC 1.17.4.2
   thioredoxin + ribonucleoside triphosphate ⇌ thioredoxin disulfide + H2O + 2'-deoxyribonucleoside triphosphate  (intracellular)

773. MNXR64198_i
   thioredoxin ⇌ thioredoxin disulfide + 2 e(-)  (intracellular)

774. 2'-Deoxyribonucleoside diphosphate:oxidized-thioredoxin 2'-oxidoreductase, EC 1.17.4.1
   thioredoxin + ribonucleoside diphosphate ⇌ thioredoxin disulfide + H2O + 2'-deoxyribonucleoside diphosphate  (intracellular)
   Genes: MetaCyc_GCQD_2748_MONOMER or MetaCyc_GCQD_2749_MONOMER

775. MNXR63936_i, EC 1.-.-.-
   thioredoxin + biotinate sulfoxide ⇌ thioredoxin disulfide + H2O + biotin  (intracellular)
   Genes: MetaCyc_GCQD_3636_MONOMER

776. ATP:nucleoside-diphosphate phosphotransferase, EC 2.7.4.6
   H(+) + ATP + ribonucleoside diphosphate ⇌ ribonucleoside triphosphate + ADP  (intracellular)
   Genes: MetaCyc_GCQD_2624_MONOMER

777. NTP phosphohydrolase, EC 3.6.1.15, 3.6.4.13
   H2O + ribonucleoside triphosphate ⇌ 2 H(+) + ribonucleoside diphosphate + phosphate  (intracellular)

778. MNXR63932_i, EC 2.7.7.41
   H(+) + a 1,2-diacylglycerol-3-phosphate + CTP(3-) ⇌ diphosphate(3-) + a CDP-2,3,4-saturated-diacylglycerol  (intracellular)
   Genes: MetaCyc_GCQD_351_MONOMER

779. ATP:2,3-dihydroxybenzoate adenylyltransferase, EC 2.7.7.58
   H(+) + ATP + 2,3-dihydroxybenzoate ⇌ diphosphate(3-) + 2,3-dihydroxybenzoyl 5'-adenylate(1-)  (intracellular)
   Genes: MetaCyc_GCQD_746_MONOMER

780. MNXR63933_i, EC 2.7.7.76
   H(+) + diphosphate(3-) + Mo(VI)-molybdopterin cytosine dinucleotide ⇌ H(+) + MoO2-molybdopterin cofactor + CTP(3-)  (intracellular)
   Genes: MetaCyc_GCQD_2934_MONOMER

781. MNXR9881_i, EC 3.6.1.5
   2 H2O + CTP(3-) ⇌ H(+) + 2 H(+) + CMP + 2 phosphate  (intracellular)

782. RXN-10968
   1-(5-phospho-D-ribosyl)-ATP + diphosphate(3-) ⇌ ATP + 5-phosphoribosyl diphosphate  (intracellular)

783. MNXR9544_i, EC 4.1.99.18
   diphosphate(3-) + precursor Z ⇌ GTP  (intracellular)
   Genes: MetaCyc_GCQD_947_MONOMER or MetaCyc_GCQD_991_MONOMER or MetaCyc_GCQD_992_MONOMER

784. MNXR20777_i, EC 6.5.1.4
   diphosphate(3-) + Cyclic-Phosphate-Terminated-RNAs + AMP ⇌ 3-Prime-Phosphate-Terminated-RNAs + ATP  (intracellular)
   Genes: MetaCyc_GCQD_3505_MONOMER

785. MNXR62007_i, EC 6.2.1.-
   diphosphate(3-) + AMP + L-carnitinyl-CoA ⇌ CoA + (R)-carnitine + ATP  (intracellular)
   Genes: MetaCyc_GCQD_219_MONOMER

786. MNXR2041_i, EC 6.2.1.2, 6.2.1.3
   diphosphate(3-) + AMP + octanoyl-CoA(4-) ⇌ CoA + ATP + octanoate  (intracellular)
   Genes: MetaCyc_GCQD_2691_MONOMER or MetaCyc_GCQD_3076_MONOMER

787. MNXR2015_i, EC 6.2.1.3
   diphosphate(3-) + AMP + linoleoyl-CoA(4-) ⇌ CoA + linoleate + ATP  (intracellular)

788. MNXR63196_i, EC 6.3.4.19
   2 H(+) + diphosphate(3-) + AMP + a [tRNAIle2]-2-lysidine34 ⇌ a [tRNAIle2]-cytidine34 + ATP + L-lysinium(1+)  (intracellular)
   Genes: MetaCyc_GCQD_364_MONOMER

789. diphosphate phosphohydrolase, EC 3.6.1.1
   H(+) + 2 phosphate ⇌ diphosphate(3-) + H2O  (intracellular)
   Genes: MetaCyc_GCQD_4358_MONOMER

790. MNXR3902_i, EC 3.6.1.-
   H2O + dTTP(3-) ⇌ H(+) + diphosphate(3-) + dTMP  (intracellular)
   Genes: MetaCyc_GCQD_2385_MONOMER

791. MNXR3900_i, EC 3.6.1.-
   H2O + dATP ⇌ H(+) + diphosphate(3-) + dAMP  (intracellular)
   Genes: MetaCyc_GCQD_2036_MONOMER

792. MNXR63945_i, EC 3.1.7.2
   H(+) + diphosphate(3-) + GTP ⇌ H(+) + guanosine 3'-diphosphate 5'-triphosphate + H2O  (intracellular)

793. MNXR63955_i
   diphosphate(3-) + GMP(3-) + a ligated RNA ⇌ Cyclic-Phosphate-Terminated-RNAs + a 5'-hydroxyl terminated RNA + GTP  (intracellular)
   Genes: MetaCyc_GCQD_3506_MONOMER

794. MNXR4886_i, EC 2.3.1.57
   H(+) + CoA + N(1)-acetylspermidine ⇌ spermidine(3+) + acetyl-CoA(4-)  (intracellular)

795. MNXR21332_i, EC 2.3.1.16
   CoA + 4-hydroxybenzoyl-acetyl-CoA ⇌ acetyl-CoA(4-) + 4-hydroxybenzoyl-CoA(4-)  (intracellular)
   Genes: MetaCyc_GCQD_3980_MONOMER

796. RXN-9943
   spermidine(3+) + acetyl-CoA(4-) ⇌ N(1)-acetylspermidine + H(+) + CoA  (intracellular)

797. Acetyl-CoA:N-hydroxyarylamine O-acetyltransferase, EC 2.3.1.118
   CoA + N-acetoxyarylamine ⇌ an N-hydroxy-arylamine + acetyl-CoA(4-)  (intracellular)
   Genes: MetaCyc_GCQD_1621_MONOMER

798. Acyl-CoA:beta-D-galactoside 6-acetyltransferase, EC 2.3.1.18
   CoA + 6-O-acetyl-beta-D-galactoside ⇌ acetyl-CoA(4-) + a beta-D-galactoside  (intracellular)
   Genes: MetaCyc_GCQD_482_MONOMER

799. MNXR20296_i, EC 2.3.1.57
   H(+) + CoA + Aliphatic-N-Acetyl-Diamines ⇌ an aliphatic α,ω-diamine + acetyl-CoA(4-)  (intracellular)
   Genes: MetaCyc_GCQD_1751_MONOMER

800. TDPFUCACTRANS-RXN.c, EC 2.3.1.-, 2.3.1.210
   H(+) + CoA + dTDP-4-acetamido-4,6-dideoxy-D-galactose ⇌ dTDP-4-amino-4,6-dideoxy-D-galactose + acetyl-CoA(4-)  (intracellular)
   Genes: MetaCyc_GCQD_3908_MONOMER

801. MNXR24276_i, EC 2.3.1.193
   CoA + [elongator tRNAmet]-N4-acetylcytidine34 + ADP + phosphate ⇌ [elongator tRNAmet]-cytidine34 + H2O + acetyl-CoA(4-) + ATP  (intracellular)
   Genes: MetaCyc_GCQD_2580_MONOMER

802. MNXR1597_i, EC 2.3.1.57, 2.6.1.29
   H(+) + CoA + N(1)-acetylsperminium(3+) ⇌ acetyl-CoA(4-) + spermine(4+)  (intracellular)

803. MNXR63950_i, EC 2.3.1.16, 2.3.1.n11
   CoA + 3-oxo-5,6-dehydrosuberyl-CoA ⇌ acetyl-CoA(4-) + 2,3-dehydroadipyl-CoA  (intracellular)
   Genes: MetaCyc_GCQD_3980_MONOMER

804. MNXR63951_i, EC 4.2.1.17
   H2O + 2,3-dehydroadipyl-CoA ⇌ 3-hydroxyadipyl-CoA  (intracellular)
   Genes: MetaCyc_GCQD_3981_MONOMER

805. MNXR22478_i, EC 3.2.1.1
   starch + H2O ⇌ a large-branched glucan  (intracellular)
   Genes: MetaCyc_GCQD_3658_MONOMER

806. MNXR37839_i, EC 2.4.1.1
   alpha-D-glucose 1-phosphate(2-) ⇌ a debranched limit dextrin + phosphate  (intracellular)
   Genes: MetaCyc_GCQD_3503_MONOMER

807. MNXR63884_i, EC 3.2.1.33
   H2O + limit dextrin ⇌ alpha-maltotetraose + a debranched limit dextrin  (intracellular)
   Genes: MetaCyc_GCQD_3517_MONOMER

808. MNXR39737_i, EC 2.4.1.1
   alpha-maltotriose + alpha-D-glucose 1-phosphate(2-) ⇌ alpha-maltotetraose + phosphate  (intracellular)
   Genes: MetaCyc_GCQD_3503_MONOMER

809. D-Glucose-1-phosphate phosphohydrolase, EC 3.1.3.10
   H2O + alpha-D-glucose 1-phosphate(2-) ⇌ D-glucopyranose + phosphate  (intracellular)
   Genes: MetaCyc_GCQD_4019_MONOMER or MetaCyc_GCQD_1205_MONOMER

810. MNXR62592_i, EC 2.4.1.25
   alpha-maltotriose + glucan ⇌ D-glucopyranose + glucan  (intracellular)
   Genes: MetaCyc_GCQD_3502_MONOMER

811. MNXR20227_i, EC 3.1.2.16
   6 H2O + a [citrate-lyase] (acetyl form) ⇌ 6 acetate + a [citrate-lyase] (thiol form)  (intracellular)

812. MNXR19391_i, EC 2.3.1.49
   S-acetylphosphopantotheine(2-) + a [citrate-lyase] (thiol form) ⇌ D-pantetheine 4'-phosphate + a [citrate-lyase] (acetyl form)  (intracellular)

813. Acetic-ester acetylhydrolase, EC 3.1.1.6
   H2O + acetyl ester ⇌ H(+) + acetate + a primary alcohol  (intracellular)
   Genes: MetaCyc_GCQD_613_MONOMER

814. MNXR61891_i, EC 3.2.1.31
   acceptor beta-D-glucuronoside + H2O ⇌ a primary alcohol + D-glucuronate  (intracellular)
   Genes: MetaCyc_GCQD_1784_MONOMER

815. phosphate-monoester phosphohydrolase, EC 3.1.3.1, 3.1.3.2
   a primary alcohol + phosphate ⇌ phosphate monoester (0) + H2O  (intracellular)
   Genes: MetaCyc_GCQD_516_MONOMER or MetaCyc_GCQD_4188_MONOMER

816. Glycerophosphodiester glycerophosphohydrolase, EC 3.1.4.46
   H2O + glycerol 1-phosphodiester ⇌ H(+) + sn-glycerol 3-phosphate(2-) + a primary alcohol  (intracellular)
   Genes: MetaCyc_GCQD_2373_MONOMER or MetaCyc_GCQD_3532_MONOMER

817. MNXR61965_i, EC 5.3.1.12
   keto-D-fructuronate ⇌ D-glucuronate  (intracellular)
   Genes: MetaCyc_GCQD_3187_MONOMER

818. MNXR61935_i, EC 3.1.1.6
   H2O + 13-sophorosyloxydocosanoate 6',6''-diacetate ⇌ H(+) + acetate + 13-[O(2')-β-D-glucopyranosyl-β-D-glucopyranosyloxy]docosanoate O(6'')-acetate  (intracellular)
   Genes: MetaCyc_GCQD_613_MONOMER

819. MNXR22800_i
   2 a biotinylated [BCCP monomer] ⇌ a biotinylated [BCCP dimer]  (intracellular)

820. MNXR8737_i, EC 4.4.1.24
   pyruvate + HSO(3)(-) ⇌ (R)-3-sulfolactate  (intracellular)

821. MNXR56026_i, EC 6.3.2.-
   H(+) + UDP-N-acetylmuramoyl-L-alanyl-D-gamma-glutamyl-meso-2,6-diaminoheptanedioate(4-) + ADP + phosphate ⇌ ATP + UDP-N-acetyl-alpha-D-muramate + L-Ala-D-Glu-meso-A2pm  (intracellular)
   Genes: MetaCyc_GCQD_4364_MONOMER

822. RXN0-2787
   precursor Z + MoaD-S: ⇌ molybdopterin(3-) + molybdopterin synthase small subunit:  (intracellular)
   Genes: MetaCyc_GCQD_950_MONOMER or MetaCyc_GCQD_949_MONOMER

823. MNXR61487_i, EC 2.1.1.63
   a DNA containing 6-O-methylguanine + peptidyl-cysteine ⇌ DNA (without 6-O-methylguanine) + a protein-S-methyl-L-cysteine  (intracellular)
   Genes: MetaCyc_GCQD_1512_MONOMER or MetaCyc_GCQD_2348_MONOMER

824. 3-mercaptopyruvate:cyanide sulfurtransferase, EC 2.8.1.2
   H(+) + pyruvate + isothiocyanic acid ⇌ H(+) + 3-mercaptopyruvate + hydrogen cyanide  (intracellular)
   Genes: MetaCyc_GCQD_2627_MONOMER

825. MNXR49867_i
   peptidoglycan tetrapeptide, glycan chain 1 + peptidoglycan tetrapeptide, glycan chain 2 ⇌ peptidoglycan DAP-DAP crosslink + D-alanine zwitterion  (intracellular)
   Genes: MetaCyc_GCQD_1847_MONOMER or MetaCyc_GCQD_1128_MONOMER

826. MNXR49868_i, EC 3.4.-.-
   peptidoglycan tripeptide, glycan chain 1 + peptidoglycan tetrapeptide, glycan chain 2 ⇌ peptidoglycan DAP-DAP crosslink + H2O  (intracellular)
   Genes: MetaCyc_GCQD_2461_MONOMER

827. MNXR21181_i
   4 H2O + 2 a peptidoglycan dimer (mycobacteria) ⇌ H(+) + a peptidoglycan with L,D cross-links (mycobacteria) + 4 D-alanine zwitterion + ω, mono-trans,octa-cis-decaprenyl diphosphate  (intracellular)

828. MNXR21182_i
   4 H2O + 2 a peptidoglycan dimer (mycobacteria) ⇌ H(+) + a peptidoglycan with D,D cross-links (mycobacteria) + 4 D-alanine zwitterion + ω, mono-trans,octa-cis-decaprenyl diphosphate  (intracellular)
   Genes: MetaCyc_GCQD_326_MONOMER

829. MNXR21372_i, EC 2.4.1.-
   H(+) + ω, mono-trans,octa-cis-decaprenyl diphosphate + a peptidoglycan dimer (mycobacteria) ⇌ 2 N-acetylglucosamine--N-acetylmuramyl-(pentapeptide) pyrophosphoryl-decaprenol  (intracellular)
   Genes: MetaCyc_GCQD_326_MONOMER

830. RXN0-5401
   peptidoglycan tetrapeptide, glycan chain 1 + murein lipoprotein: ⇌ D-alanine zwitterion + peptidoglycan tripeptide-Lpp crosslink  (intracellular)
   Genes: MetaCyc_GCQD_2107_MONOMER or MetaCyc_GCQD_1310_MONOMER or MetaCyc_GCQD_984_MONOMER

831. MNXR19851_i, EC 3.4.16.4
   D-alanine zwitterion + a N-acetylglucosamine--N-acetylmuramyl-(tetrapeptide) pyrophosphoryl-undecaprenol ⇌ a lipid II + H2O  (intracellular)
   Genes: MetaCyc_GCQD_786_MONOMER or MetaCyc_GCQD_1004_MONOMER or MetaCyc_GCQD_2121_MONOMER or MetaCyc_GCQD_3275_MONOMER

832. MNXR62278_i, EC 3.4.16.4
   H(+) + a peptidoglycan with D,D cross-link (S. aureus) + 4 D-alanine zwitterion + Undecaprenyl diphosphate ⇌ 2 a peptidoglycan dimer (S. aureus) + 3 H2O  (intracellular)
   Genes: MetaCyc_GCQD_2121_MONOMER or MetaCyc_GCQD_3275_MONOMER

833. MNXR62347_i, EC 2.4.1.129
   H(+) + a peptidoglycan dimer (S. aureus) + Undecaprenyl diphosphate ⇌ 2 undecaprenyldiphospho-N-acetyl-(N-acetylglucosaminyl)muramoyl-L-alanyl-D-isoglutaminyl-(glycyl)5-L-lysyl-D-alanyl-D-alanine  (intracellular)
   Genes: MetaCyc_GCQD_326_MONOMER

834. MNXR62348_i, EC 3.4.16.4
   a peptidoglycan dimer (meso-diaminopimelate containing) + 2 H2O ⇌ a peptidoglycan with D,D cross-links (meso-diaminopimelate containing) + 2 D-alanine zwitterion + Undecaprenyl diphosphate  (intracellular)
   Genes: MetaCyc_GCQD_263_MONOMER or MetaCyc_GCQD_2121_MONOMER or MetaCyc_GCQD_3275_MONOMER

835. MNXR62358_i, EC 3.4.16.4
   H(+) + a peptidoglycan with D,D cross-link (E. faecium) + 4 D-alanine zwitterion + Undecaprenyl diphosphate ⇌ 2 a peptidoglycan dimer (E. faeciums) + 3 H2O  (intracellular)
   Genes: MetaCyc_GCQD_2121_MONOMER or MetaCyc_GCQD_3275_MONOMER

836. MNXR62357_i, EC 2.4.1.129
   H(+) + a peptidoglycan dimer (E. faeciums) + Undecaprenyl diphosphate ⇌ 2 N-acetylmuramoyl-L-alanyl-D-isoglutaminyl-N-(β-D-asparaginyl)-L-lysyl-D-alanyl-D-alanine-diphosphoundecaprenyl-N-acetylglucosamine  (intracellular)
   Genes: MetaCyc_GCQD_326_MONOMER

837. D-Ala-D-Ala dipeptidase, EC 3.4.13.22, 3.4.17.14
   H2O + D-alanyl-D-alanine ⇌ 2 D-alanine zwitterion  (intracellular)
   Genes: MetaCyc_GCQD_1646_MONOMER

838. MNXR19855_i, EC 3.4.17.13
   D-alanine zwitterion + N-Acetyl-D-glucosaminyl-N-acetylmuramoyl-L-Ala-D-glutamyl-6-carboxy-L-lysine ⇌ N-Acetyl-D-glucosaminyl-N-acetylmuramoyl-L-Ala-D-glutamyl-6-carboxy-L-lysyl-D-alanine + H2O  (intracellular)

839. MNXR26737_i, EC 3.4.17.13
   H2O + L-alanyl-gamma-D-glutamyl-meso-diaminopimelate-D-alanine ⇌ L-alanyl-gamma-D-glutamyl-meso-diaminopimelate + D-alanine zwitterion  (intracellular)
   Genes: MetaCyc_GCQD_1367_MONOMER

840. MNXR26670_i
   L-alanyl-D-glutamate + meso-2,6-diaminopimelic acid dizwitterion ⇌ L-alanyl-gamma-D-glutamyl-meso-diaminopimelate + H2O  (intracellular)
   Genes: MetaCyc_GCQD_1503_MONOMER

841. MNXR62355_i, EC 2.4.1.129
   H(+) + a peptidoglycan dimer (tetrapeptide) + Undecaprenyl diphosphate ⇌ 2 N-acetylmuramoyl-L-alanyl-D-isoglutaminyl-N-(β-D-asparaginyl)-L-lysyl-D-alanine-diphosphoundecaprenyl-N-acetylglucosamine  (intracellular)
   Genes: MetaCyc_GCQD_326_MONOMER

842. MNXR61525_i, EC 2.4.1.129
   undecaprenyldiphosphonato-N-acetyl-(N-acetylglucosaminyl)muramoyl-L-alanyl-gamma-D-glutamyl-L-lysyl-D-alanyl-D-alanine + peptidoglycan ⇌ peptidoglycan + Undecaprenyl diphosphate  (intracellular)
   Genes: MetaCyc_GCQD_3482_MONOMER or MetaCyc_GCQD_326_MONOMER

843. MNXR63920_i, EC 2.4.1.129
   H(+) + a peptidoglycan dimer (meso-diaminopimelate containing) + Undecaprenyl diphosphate ⇌ 2 N-acetylmuramoyl-L-alanyl-D-glutamyl-meso-2,6-diaminopimelyl-D-alanyl-D-alanine-diphosphoundecaprenyl-N-acetylglucosamine  (intracellular)
   Genes: MetaCyc_GCQD_3301_MONOMER or MetaCyc_GCQD_2625_MONOMER or MetaCyc_GCQD_326_MONOMER

844. MNXR37936_i, EC 5.1.3.-
   beta-D-fructofuranose 6-phosphate(2-) ⇌ D-allulose-6-phosphate  (intracellular)
   Genes: MetaCyc_GCQD_4218_MONOMER

845. MNXR24157_i, EC 5.3.1.-
   D-allose-6-phosphate ⇌ D-allulose-6-phosphate  (intracellular)
   Genes: MetaCyc_GCQD_4223_MONOMER

846. MNXR63914_i, EC 3.2.1.-
   alpha-lactose ⇌ beta-(1->6)-galactobiose  (intracellular)
   Genes: MetaCyc_GCQD_484_MONOMER

847. MNXR37677_i, EC 2.4.2.1
   purine ribonucleoside + arsenate(2-) ⇌ ribose-1-arsenate + purine nucleobase  (intracellular)
   Genes: MetaCyc_GCQD_4525_MONOMER

848. MNXR37237_i, EC 2.4.2.1
   purine ribonucleoside + phosphate ⇌ alpha-D-ribose 1-phosphate(2-) + purine nucleobase  (intracellular)
   Genes: MetaCyc_GCQD_4525_MONOMER

849. MNXR55873_i
   H(+) + ADP + alpha-D-ribose 1,5-bisphosphate ⇌ alpha-D-ribose 1-phosphate(2-) + ATP  (intracellular)

850. ATP:3'-dephospho-CoA 5-triphosphoribosyltransferase, EC 2.7.8.25
   adenine + 2'-(5''-triphosphoribosyl)-3'-dephospho-CoA ⇌ ATP + 3'-dephospho-CoA(2-)  (intracellular)
   Genes: MetaCyc_GCQD_766_MONOMER

851. MNXR21687_i, EC 2.4.2.1
   5'-deoxy-5'-fluoroadenosine + phosphate ⇌ 5-fluoro-5-deoxy-D-ribose-1-phosphate + adenine  (intracellular)
   Genes: MetaCyc_GCQD_4525_MONOMER

852. MNXR21667_i, EC 2.4.2.1
   5'-chloro-5'-deoxyadenosine + phosphate ⇌ 5-chloro-5-deoxyribose 1-phosphate + adenine  (intracellular)
   Genes: MetaCyc_GCQD_4525_MONOMER

853. MNXR24028_i, EC 1.20.4.1
   H2O + arsenite(1-) + an oxidized glutaredoxin ⇌ a reduced glutaredoxin + arsenate(2-)  (intracellular)
   Genes: MetaCyc_GCQD_3586_MONOMER

854. MNXR20655_i, EC 1.8.4.-
   2 glutathione + an oxidized glutaredoxin ⇌ glutathione disulfide(2-) + a reduced glutaredoxin  (intracellular)

855. MNXR24289_i
   2,2'-dithiodiethanol + 2 glutathione ⇌ glutathione disulfide(2-) + 2 mercaptoethanol  (intracellular)
   Genes: MetaCyc_GCQD_3090_MONOMER or MetaCyc_GCQD_2435_MONOMER

856. MNXR61873_i, EC 3.1.1.29
   H2O + N-substituted aminoacyl-tRNA ⇌ an N-substituted amino acid + polynucleotide  (intracellular)
   Genes: MetaCyc_GCQD_368_MONOMER or MetaCyc_GCQD_1379_MONOMER

857. MNXR63853_i
   polynucleotide ⇌ tRNA containing 5,6-dihydrouridine  (intracellular)
   Genes: MetaCyc_GCQD_2276_MONOMER or MetaCyc_GCQD_3346_MONOMER or MetaCyc_GCQD_4182_MONOMER

858. MNXR61766_i, EC 3.4.19.5
   H2O + protein polypeptide chain ⇌ aspartate(1-) + protein polypeptide chain  (intracellular)

859. MNXR20342_i, EC 4.2.1.59
   H2O + a trans-Δ2-decenoyl-[acp] ⇌ an (R)-3-hydroxydecanoyl-[acp]  (intracellular)

860. MNXR20037_i, EC 5.3.3.14
   a cis-Δ3-decenoyl-[acp] ⇌ a trans-Δ2-decenoyl-[acp]  (intracellular)
   Genes: MetaCyc_GCQD_1157_MONOMER

861. citrate hydroxymutase, EC 4.2.1.3
   isocitrate(3-) ⇌ citrate  (intracellular)
   Genes: ECB_00117 or ECB_00724 or ECB_01253

862. 3-isopropylmalate dehydratase, EC 4.2.1.33
   (2S)-2-isopropylmalate(2-) ⇌ (2R,3S)-3-isopropylmalate(2-)  (intracellular)
   Genes: ECB_00074 or ECB_00073

863. MNXR62124_i
   (S)-4,5-dihydroxypentane-2,3-dione ⇌ (2R,4S)-2-methyl-2,4-dihydroxydihydrofuran-3-one  (intracellular)

864. MNXR62125_i
   H2O + (2R,4S)-2-methyl-2,4-dihydroxydihydrofuran-3-one ⇌ (2R,4S)-2-methyltetrahydrofuran-2,3,3,4-tetrol  (intracellular)

865. MNXR21745_i, EC 5.4.99.24
   a 23S rRNA pseudouridine955/2504/2580 ⇌ a 23S rRNA uridine955/2504/2580  (intracellular)
   Genes: MetaCyc_GCQD_1283_MONOMER

866. MNXR20334_i
   CoA + an apo aryl-carrier protein + APO-ENTB ⇌ ENTB-CPLX + a holo aryl-carrier protein + adenosine 3',5'-bisphosphate  (intracellular)
   Genes: MetaCyc_GCQD_734_MONOMER or MetaCyc_GCQD_3830_MONOMER

867. MNXR21150_i
   CoA + VC0771-MONOMER ⇌ CPLX-7944 + adenosine 3',5'-bisphosphate  (intracellular)
   Genes: MetaCyc_GCQD_3830_MONOMER

868. ENTD-RXN
   CoA + apo-serine activating enzyme: ⇌ adenosine 3',5'-bisphosphate + ENTF-PANT:  (intracellular)
   Genes: MetaCyc_GCQD_734_MONOMER

869. Adenosine 3',5'-bisphosphate 3'-phosphohydrolase, EC 3.1.3.7
   H2O + adenosine 3',5'-bisphosphate ⇌ AMP + phosphate  (intracellular)
   Genes: MetaCyc_GCQD_4351_MONOMER

870. MNXR24330_i
   H(+) + glutathione-S-acetate + bromide ⇌ bromoacetate + glutathione  (intracellular)
   Genes: MetaCyc_GCQD_1003_MONOMER

871. MNXR20437_i, EC 2.5.1.18
   glutathione + RX ⇌ HX + a glutathione-toxin conjugate  (intracellular)

872. MNXR61974_i, EC 2.5.1.18
   H(+) + 2,4-dinitrophenyl-S-glutathione + Cl(-) ⇌ 1-chloro-2,4-dinitrobenzene + glutathione  (intracellular)
   Genes: MetaCyc_GCQD_2434_MONOMER or MetaCyc_GCQD_1803_MONOMER

873. MNXR23659_i, EC 2.3.2.2
   hypoglycin A + glutathione ⇌ hypoglycin B + L-cysteinylglycine  (intracellular)
   Genes: MetaCyc_GCQD_3530_MONOMER

874. S-(2-Hydroxyacyl)glutathione hydrolase, EC 3.1.2.6
   H2O + S-(2-hydroxyacyl)glutathione ⇌ glutathione + 2-hydroxy carboxylate  (intracellular)
   Genes: MetaCyc_GCQD_389_MONOMER

875. MNXR1900_i
   3 H2O + enterobactin ⇌ 3 H(+) + 3 N-(2,3-dihydroxybenzoyl)-L-serinate  (intracellular)
   Genes: MetaCyc_GCQD_736_MONOMER

876. RXN0-6675
   a diacylglycerol prolipoprotein + phospholipid derivative ⇌ murein lipoprotein: + monoacylglycerol phosphate  (intracellular)
   Genes: MetaCyc_GCQD_809_MONOMER

877. MNXR24145_i
   a mismatched DNA base pair ⇌ a properly matched DNA base pair  (intracellular)
   Genes: MetaCyc_GCQD_4302_MONOMER or MetaCyc_GCQD_2902_MONOMER or MetaCyc_GCQD_2805_MONOMER